# Virion - Bacteriophage lambda - Rahnella aquatilis HX2
KEGG pathway raa03258
Organism: Rahnella aquatilis HX2 (Prokaryotes > Bacteria > Enterobacteria > Rahnella)
Derived from the reference map by orthology, which does not show that the pathway is active here.
Class: Genetic Information Processing > Information processing in viruses

## Genes
  Q7S_23126: prophage minor tail Z family protein [K26967]
  Q7S_08825: prophage minor tail Z family protein [K26967]
  Q7S_08835: Ig domain protein group 2 domain protein [K26969]
